Organism: Rattus norvegicus
Category: Metabolic
Propagated by homology from PW017120

## Description
A triglyceride (TG, triacylglycerol, TAG, or triacylglyceride) is an ester derived from glycerol and three fatty acids. Triglycerides are the main constituents of body fat in humans and other animals, as well as vegetable fat. They are also present in the blood to enable the bidirectional transference of adipose fat and blood glucose from the liver, and are a major component of human skin oils (Wikipedia). De novo biosynthesis of triglycerides is also known as the phosphatidic acid pathway, and it is mainly associated with the liver and adipose tissue. All membrane-localized enzymes are coloured dark green in the image. First, dihydroxyacetone phosphate (or glycerone phosphate) from glycolysis is used by the cytosolic enzyme glycerol-3-phosphate dehydrogenase [NAD(+)] to synthesize sn-glycerol 3-phosphate. Second, the mitochondrial outer membrane enzyme glycerol-3-phosphate acyltransferase esterifies an acyl-group to the sn-1 position of sn-glycerol 3-phosphate to form 1-acyl-sn-glycerol 3-phosphate (lysophosphatidic acid or LPA). The next three steps are localized to the endoplasmic reticulum membrane. The enzyme 1-acyl-sn-glycerol-3-phosphate acyltransferase converts LPA into phosphatidic acid (1,2-diacyl-sn-glycerol 3-phosphate) by esterifying an acyl-group to the sn-2 position of the glycerol backbone. Next, magnesium-dependent phosphatidate phosphatase catalyzes the conversion of phosphatidic acid into diacylglycerol. Last, the enzyme diacylglycerol O-acyltransferase synthesizes triacylglycerol from diacylglycerol and a fatty acyl-CoA.

## Proteins
Glycerol-3-phosphate dehydrogenase [NAD(+)] (Gpd1l, D3ZAP9); Glycerol-3-phosphate acyltransferase 2, mitochondrial (Gpat2, D3ZI76); 1-acylglycerol-3-phosphate O-acyltransferase 1; Lipin 2; Diacylglycerol O-acyltransferase 1 (Dgat1, Q9ERM3)

## Metabolites
Coenzyme A; DG(14:0/15:0/0:0); Dihydroxyacetone phosphate; Eicosapentaenoyl-CoA; Glycerol 3-phosphate; Hydrogen Ion; LPA(14:0/0:0); NAD; NADH; PA(14:0/15:0); Pentadecanoyl-CoA; Phosphate; TG(14:0/15:0/20:5(5Z,8Z,11Z,14Z,17Z)); Tetradecanoyl-CoA; Water

## Reactions and transport
1. NADH + Dihydroxyacetone phosphate + Hydrogen Ion => NAD + Glycerol 3-phosphate; catalysed by Glycerol-3-phosphate dehydrogenase [NAD(+)], cytoplasmic (Gpd1l)
2. Tetradecanoyl-CoA + Glycerol 3-phosphate => Coenzyme A + LPA(14:0/0:0); catalysed by Glycerol-3-phosphate acyltransferase 2, mitochondrial (Gpat2)
3. Transport: LPA(14:0/0:0) [Mitochondrial Outer Membrane] => LPA(14:0/0:0) [Endoplasmic Reticulum Membrane]
4. Pentadecanoyl-CoA + LPA(14:0/0:0) => Coenzyme A + PA(14:0/15:0); catalysed by 1-acylglycerol-3-phosphate O-acyltransferase 1
5. Water + PA(14:0/15:0) => DG(14:0/15:0/0:0) + Phosphate; catalysed by Lipin 2
6. Eicosapentaenoyl-CoA + DG(14:0/15:0/0:0) => Coenzyme A + TG(14:0/15:0/20:5(5Z,8Z,11Z,14Z,17Z)); catalysed by Diacylglycerol O-acyltransferase (Dgat1)

## Linked pathways
Glycolysis via Dihydroxyacetone phosphate

Pathway: De Novo Triacylglycerol Biosynthesis TG(14:0/15:0/20:5(5Z,8Z,11Z,14Z,17Z)) (SMP0087989, PW089008)